Pentose and glucuronate interconversions in Shigella sonnei Ss046
Subsystem of AGORA2 Shigella sonnei Ss046, a genome-scale metabolic model of Shigella sonnei Ss046, version 2.01. It holds 19 reactions and 25 genes.

1. arabinose-5-phosphate isomerase, EC 5.3.1.13
   D-ribulose 5-phosphate(2-) ⇌ D-Arabinose 5-phosphate  (cytosol)
   Genes: g.720.peg.3830 or g.720.peg.2705

2. ATP:D-arabinose 5-phosphotransferase
   D-Arabinose + ATP ⇌ ADP + D-Arabinose 5-phosphate + H+  (cytosol)
   Genes: g.720.peg.3504

3. L-arabinose isomerase, EC 5.3.1.4
   L-arabinose ⇌ L-Ribulose  (cytosol)
   Genes: g.720.peg.5499 or (g.720.peg.282 or g.720.peg.1524)

4. D ribose aldose ketose isomerase
   D-ribose ⇌ D-ribulose  (cytosol)
   Genes: g.720.peg.1819

5. glucuronate isomerase (D-glucuronate), EC 5.3.1.12
   D-glucuronate ⇌ D-Fructuronate  (cytosol)
   Genes: g.720.peg.3675

6. Mannonate oxidoreductase, EC 1.1.1.57
   D-Mannonate + NAD+ ⇌ D-Fructuronate + H+ + NADH  (cytosol)
   Genes: g.720.peg.1553 or g.720.peg.4946 or g.720.peg.851

7. glucuronate isomerase (D-galacturonate), EC 5.3.1.12
   D-Galacturonate ⇌ D-Tagaturonate  (cytosol)
   Genes: g.720.peg.3675

8. tagaturonate reductase, EC 1.1.1.58
   D-Altronate + NAD+ ⇌ H+ + NADH + D-Tagaturonate  (cytosol)
   Genes: g.720.peg.1281

9. 3-keto-L-gulonate 6-phosphate decarboxylase, EC 4.1.1.85
   3-keto-L-gulonate-6-phosphate + H+ → CO2 + L-Xylulose 5-phosphate  (cytosol)
   Genes: g.720.peg.4186

10. L-ribulose-5-phosphate 3-epimerase, EC 5.1.3.22, 5.-.-.-
   L-Ribulose 5-phosphate ⇌ L-Xylulose 5-phosphate  (cytosol)
   Genes: 300269.12.4157_38.peg

11. lacaldehyde reductase (R-propane-1,2-diol forming), EC 1.1.1.77
   H+ + (R)-lactaldehyde + NADH ⇌ (R)-propane-1,2-diol + NAD+  (cytosol)
   Genes: g.720.peg.2150

12. Lacaldehyde reductase (R-propane-1,2-diol forming), NADPH, EC 1.1.1.21
   H+ + (R)-lactaldehyde + NADPH ⇌ (R)-propane-1,2-diol + NADP+  (cytosol)
   Genes: g.720.peg.1555

13. D-mannonate hydrolyase, EC 4.2.1.8
   D-Mannonate → 2-Dehydro-3-deoxy-D-gluconate + H2O  (cytosol)
   Genes: g.720.peg.4853

14. 2-dehydro-3-deoxygluconokinase, EC 2.7.1.178, 2.7.1.45
   2-Dehydro-3-deoxy-D-gluconate + ATP → 2-Dehydro-3-deoxy-D-gluconate 6-phosphate + ADP + H+  (cytosol)
   Genes: 300269.11.peg.4453

15. ATP:D-ribulose-5-phosphate 1-phosphotransferase, EC 2.7.1.19
   ATP + D-ribulose 5-phosphate(2-) ⇌ ADP + H+ + D-Ribulose 1,5-bisphosphate  (cytosol)
   Genes: g.720.peg.4009

16. L-ribulose-phosphate 4-epimerase, EC 5.1.3.4
   L-Ribulose 5-phosphate ⇌ D-xylulose 5-phosphate(2-)  (cytosol)
   Genes: g.720.peg.5589

17. Rhamnulokinase, EC 2.7.1.5
   ATP + L-xylulose ⇌ ADP + H+ + L-Xylulose 1-phosphate  (cytosol)
   Genes: g.720.peg.4513

18. UDPglucoseNAD+ oxidoreductase, EC 1.1.1.22
   H2O + 2 NAD+ + UDPglucose ⇌ 3 H+ + 2 NADH + UDP-D-glucuronate  (cytosol)
   Genes: g.720.peg.1606 or g.720.peg.5548

19. xylose isomerase, EC 5.3.1.5
   aldehydo-D-xylose ⇌ D-xylulose  (cytosol)
   Genes: g.720.peg.3402 or g.720.peg.4242

Genes: g.720.peg.3830, g.720.peg.2705, g.720.peg.3504, g.720.peg.5499, g.720.peg.282, g.720.peg.1524, 300269.11.peg.4453, g.720.peg.1819, g.720.peg.3675, g.720.peg.4186, g.720.peg.2150, g.720.peg.1555, g.720.peg.1553, g.720.peg.4946, g.720.peg.851, g.720.peg.4853, g.720.peg.4009, 300269.12.4157_38.peg, g.720.peg.5589, g.720.peg.4513, g.720.peg.1281, g.720.peg.1606, g.720.peg.5548, g.720.peg.3402, g.720.peg.4242